Inorganic Ion Transport and Metabolism in an organism or community that the file does not name
Subsystem of NT5022 (franciscozorrilla/melanie_screen_GEMs), a genome-scale metabolic model of an organism or community that the file does not name. It holds 28 reactions and 25 genes.
The model file names no subsystems; reactions are grouped by the subsystem or pathway that their identifiers have in BiGG, VMH, KEGG or MetaCyc, so a group may be only a fragment of its pathway.

1. Calcium / sodium antiporter (1:1) (CAt6pp)
   Calcium [cytosol] + Sodium [periplasm] <=> Sodium [cytosol] + Calcium [periplasm]

2. Chloride transport out via proton antiport (2:1) (periplasm) (CLt3_2pp)
   H+ [cytosol] + 2 Chloride [periplasm] => 2 Chloride [cytosol] + H+ [periplasm]
   Genes: NZ_CP028341_1_1757 or NZ_CP028341_1_68

3. Iron (II) transport via ABC system (periplasm) (FE2abcpp)
   ATP [cytosol] + H2O [cytosol] + Fe2+ [periplasm] => ADP [cytosol] + Fe2+ [cytosol] + H+ [cytosol] + Phosphate [cytosol]
   Genes: NZ_CP028341_1_1417 or NZ_CP028341_1_625

4. Iron (II) transport in via proton symport (periplasm) (FE2t2pp)
   Fe2+ [periplasm] + H+ [periplasm] => Fe2+ [cytosol] + H+ [cytosol]
   Genes: NZ_CP028341_1_1560

5. Fe-enterobactin transport via ABC system (periplasm) (FEENTERabcpp), EC 3.6.3.34
   ATP [cytosol] + H2O [cytosol] + Fe-enterobactin [periplasm] => ADP [cytosol] + Fe-enterobactin [cytosol] + H+ [cytosol] + Phosphate [cytosol]

6. Fe-enterobactin reduction (Fe(III)-unloading) (FEENTERR2)
   2 Fe-enterobactin + Reduced FMN => 2 Enterochelin + 2 Fe2+ + FMN + 2 H+  (cytosol)

7. Enterochelin transport (secretion periplasm) (FEENTERtex)
   Enterochelin [periplasm] + H+ [periplasm] => H+ [cytosol] + Enterochelin [extracellular space]

8. Potassium transport in via proton symport (periplasm) (Kt2pp)
   H+ [periplasm] + Potassium [periplasm] => H+ [cytosol] + Potassium [cytosol]
   Genes: NZ_CP028341_1_1554 or NZ_CP028341_1_1680

9. Magnesium (Mg+2) ABC transporter (ubtake, periplasm) (MG2uabcpp), EC 3.6.3.2
   ATP [cytosol] + H2O [cytosol] + Magnesium [periplasm] => ADP [cytosol] + H+ [cytosol] + Magnesium [cytosol] + Phosphate [cytosol]
   Genes: NZ_CP028341_1_1281

10. Sodium proton antiporter (H:NA is 2) (periplasm) (NAt3_2pp)
   Sodium [cytosol] + 2 H+ [periplasm] => 2 H+ [cytosol] + Sodium [periplasm]
   Genes: NZ_CP028341_1_604

11. Ammonia reversible transport (periplasm) (NH4tpp)
   Ammonium [periplasm] <=> Ammonium [cytosol]
   Genes: none (spontaneous)

12. Phosphate transport via ABC system (uptake, periplasm) (PIuabcpp), EC 3.6.3.27
   ATP [cytosol] + H2O [cytosol] + Phosphate [periplasm] => ADP [cytosol] + H+ [cytosol] + 2 Phosphate [cytosol]
   Genes: NZ_CP028341_1_289 or (NZ_CP028341_1_287 and NZ_CP028341_1_288)

13. Salmochelin S4 Fe III transport via ABC system periplasm (SALCHS4FEabcpp)
   ATP [cytosol] + H2O [cytosol] + Salmochelin-S4-Fe-III [periplasm] => ADP [cytosol] + H+ [cytosol] + Phosphate [cytosol] + Salmochelin-S4-Fe-III [cytosol]

14. Salmochelin S4 Fe III reduction Fe III unloading (SALCHS4FER2)
   Reduced FMN + 2 Salmochelin-S4-Fe-III => 2 Fe2+ + FMN + 2 H+ + 2 Salmochelin-S4  (cytosol)

15. Salmochelin S4 transport secretion periplasm (SALCHS4tex)
   H+ [periplasm] + Salmochelin-S4 [periplasm] => H+ [cytosol] + Salmochelin-S4 [extracellular space]

16. Thiosulfate transport via ABC system (periplasm) (TSULabcpp), EC 3.6.3.25
   ATP [cytosol] + H2O [cytosol] + Thiosulfate [periplasm] => ADP [cytosol] + H+ [cytosol] + Phosphate [cytosol] + Thiosulfate [cytosol]
   Genes: NZ_CP028341_1_1070 or NZ_CP028341_1_198

17. Cadmium (Cd+2) transport out via proton antiport (periplasm) (CD2t3pp)
   Cadmium [cytosol] + H+ [periplasm] => H+ [cytosol] + Cadmium [periplasm]
   Genes: NZ_CP028341_1_1344

18. Cadmium (+2) transport in via permease (no H+) (CD2tpp)
   Cadmium [periplasm] => Cadmium [cytosol]

19. Cobalt (Co+2) ABC transporter (periplasm) (COBALT2abcpp)
   ATP [cytosol] + Co2+ [cytosol] + H2O [cytosol] => ADP [cytosol] + H+ [cytosol] + Phosphate [cytosol] + Co2+ [periplasm]
   Genes: NZ_CP028341_1_55

20. Cobalt transport in via permease (no H+) (COBALT2tpp)
   Co2+ [periplasm] => Co2+ [cytosol]

21. Cobalt (Co+2) transport out via proton antiport (periplasm) (COBALT2t3pp)
   Co2+ [cytosol] + H+ [periplasm] => H+ [cytosol] + Co2+ [periplasm]
   Genes: NZ_CP028341_1_1344

22. Manganese (Mn+2) transport out via proton antiport (periplasm) (MN2t3pp)
   Mn2+ [cytosol] + H+ [periplasm] => H+ [cytosol] + Mn2+ [periplasm]
   Genes: NZ_CP028341_1_1344

23. Manganese Mn2 transport via ABC system periplasm (MNabc_1), EC 3.6.3.35
   ATP [cytosol] + H2O [cytosol] + Mn2+ [periplasm] => ADP [cytosol] + H+ [cytosol] + Mn2+ [cytosol] + Phosphate [cytosol]
   Genes: NZ_CP028341_1_764 or NZ_CP028341_1_850

24. Nickle (Ni+2) transport out via proton antiport (periplasm) (NI2t3pp)
   Nickel [cytosol] + H+ [periplasm] => H+ [cytosol] + Nickel [periplasm]
   Genes: NZ_CP028341_1_1344

25. Nickel transport via ABC system (uptake, periplasm) (NI2uabcpp), EC 3.6.3.24
   ATP [cytosol] + H2O [cytosol] + Nickel [periplasm] => ADP [cytosol] + H+ [cytosol] + Nickel [cytosol] + Phosphate [cytosol]
   Genes: NZ_CP028341_1_1133 or NZ_CP028341_1_1605 or NZ_CP028341_1_490 or NZ_CP028341_1_491 or (NZ_CP028341_1_1605 and NZ_CP028341_1_491) or (NZ_CP028341_1_490 and NZ_CP028341_1_491) or (NZ_CP028341_1_1605 and NZ_CP028341_1_490 and NZ_CP028341_1_491)

26. Zinc (Zn+2) ABC transporter, efflux (periplasm) (ZN2abcpp), EC 3.6.3.5
   ATP [cytosol] + H2O [cytosol] + Zinc [cytosol] => ADP [cytosol] + H+ [cytosol] + Phosphate [cytosol] + Zinc [periplasm]
   Genes: NZ_CP028341_1_55

27. Zinc (Zn+2) transport via ABC system (periplasm) (ZNabcpp), EC 3.6.3.5
   ATP [cytosol] + H2O [cytosol] + Zinc [periplasm] => ADP [cytosol] + H+ [cytosol] + Phosphate [cytosol] + Zinc [cytosol]
   Genes: NZ_CP028341_1_222 or NZ_CP028341_1_419 or NZ_CP028341_1_850 or (NZ_CP028341_1_763 and NZ_CP028341_1_850)

28. Zinc (Zn+2) transport out via proton antiport (periplasm) (ZN2t3pp)
   Zinc [cytosol] + H+ [periplasm] => H+ [cytosol] + Zinc [periplasm]
   Genes: NZ_CP028341_1_1344

Genes: NZ_CP028341_1_1344, NZ_CP028341_1_1757, NZ_CP028341_1_68, NZ_CP028341_1_55, NZ_CP028341_1_1417, NZ_CP028341_1_625, NZ_CP028341_1_1560, NZ_CP028341_1_1554, NZ_CP028341_1_1680, NZ_CP028341_1_1281, NZ_CP028341_1_764, NZ_CP028341_1_850, NZ_CP028341_1_604, NZ_CP028341_1_1133, NZ_CP028341_1_1605, NZ_CP028341_1_490, NZ_CP028341_1_491, NZ_CP028341_1_289, NZ_CP028341_1_287, NZ_CP028341_1_288, NZ_CP028341_1_1070, NZ_CP028341_1_198, NZ_CP028341_1_222, NZ_CP028341_1_419, NZ_CP028341_1_763